Purine metabolism in Escherichia coli (genome 562.54942)
Subsystem of BiGGr 562_54942, a genome-scale metabolic model of Escherichia coli (genome 562.54942). It holds 3 reactions and 2 genes.
The model file names no subsystems; reactions are grouped by the subsystem or pathway that their identifiers have in BiGG, VMH, KEGG or MetaCyc, so a group may be only a fragment of its pathway.

reaction | equation | compartment | EC | gene rule | PMID
GUAC: guanylate cyclase | GTP(4-) -> 3',5'-cyclic GMP(1-) + diphosphate(3-) | cytosol | 4.6.1.1, 4.6.1.2 | - | -
GDTP: guanosine-5'-triphosphate,3'-diphosphate diphosphatase | guanosine 3'-diphosphate 5'-triphosphate(7-) + H2O -> hydron + phosphate + guanosine 3',5'-bis(diphosphate)(6-) | cytosol | 3.6.1.11, 3.6.1.40 | ECAGCDON_03697 | -
GUAD_1: guanine deaminase | guanine + H2O + hydron -> ammonium + 7H-xanthine | cytosol | 3.5.4.3 | ECAGCDON_02802 | -

Genes: ECAGCDON_02802, ECAGCDON_03697